Lipid Metabolism in an organism or community that the file does not name
Subsystem of SRR9205693.asm1 (Gibbons-Lab/2021_microbiome_course_data), a genome-scale metabolic model of an organism or community that the file does not name. It holds 6 reactions and 4 genes.
The model file names no subsystems; reactions are grouped by the subsystem or pathway that their identifiers have in BiGG, VMH, KEGG or MetaCyc, so a group may be only a fragment of its pathway.

1. Glycerophosphodiester phosphodiesterase (Glycerophosphocholine)
   Sn-Glycero-3-phosphocholine + H2O => Choline + Glycerol 3-phosphate + H+  (extracellular space)
   Genes: k141_26_55 or k141_39_16

2. Glycerophosphodiester phosphodiesterase (Glycerophosphoethanolamine)
   Glycerophosphoglycerol + H2O => Glycerol 3-phosphate + Glycerol + H+  (extracellular space)
   Genes: k141_26_55 or k141_39_16

3. Glycerophosphodiester phosphodiesterase (Glycerophosphoserine)
   Glycerophosphoserine + H2O => Glycerol 3-phosphate + H+ + L-Serine  (extracellular space)
   Genes: k141_26_55 or k141_39_16

4. Glycerophosphodiester phosphodiesterase (Glycerophosphoglycerol)
   Glycerophosphoglycerol [extracellular space] + H2O [cytosol] => Glycerol 3-phosphate [cytosol] + Glycerol [cytosol] + H+ [cytosol]
   Genes: k141_26_55 or k141_39_16

5. Glycerol kinase (reversible)
   ATP + Glycerol => ADP + Glycerol 3-phosphate + H+  (cytosol)
   Genes: k141_39_76

6. NAD diphosphatase, peroxisomal
   H2O + NAD+ <=> AMP + NMN + 2 H+  (cytosol)
   Genes: k141_63_160